# Cardiolipin Biosynthesis CL(11:0/a-13:0/a-13:0/16:0) (SMP0185847)

Organism: Homo sapiens
Category: Metabolite Pathway / Metabolic

## Reactions among these elements
1. Dihydroxyacetone phosphate + NADH => Glycerol 3-phosphate + NAD; catalyst: Glycerol-3-phosphate dehydrogenase [NAD(+)], cytoplasmic (GPD1)

## Proteins
Glycerol-3-phosphate dehydrogenase [NAD(+)], cytoplasmic (GPD1, P21695); 1-Acyl-sn-glycerol-3-phosphate acyltransferase epsilon (AGPAT5, Q9NUQ2); Phosphatidate cytidylyltransferase 2 (CDS2, O95674); CDP-diacylglycerol--glycerol-3-phosphate 3-phosphatidyltransferase, mitochondrial (PGS1, Q32NB8); Phosphatidylglycerophosphatase and protein-tyrosine phosphatase 1 (PTPMT1, Q8WUK0); Cardiolipin synthase (CRLS1, Q9UJA2); Glycerol-3-phosphate acyltransferase

## Genes in the diagram
GPAM

## Metabolites
Anteisotridecanoyl-CoA; Coenzyme A; Cytidine monophosphate; Cytidine triphosphate; Dihydroxyacetone phosphate; Glycerol 3-phosphate; Hydrogen Ion; NAD; NADH; PG(16:0/16:0); Phosphate; Pyrophosphate; Undecanoyl-CoA; Water

## Summary
Cardiolipin (CL) is an important component of the inner mitochondrial membrane where it constitutes about 20% of the total lipid composition. It is essential for the optimal function of numerous enzymes that are involved in mitochondrial energy metabolism (Wikipedia). Cardiolipin biosynthesis occurs mainly in the mitochondria, but there also exists an alternative synthesis route for CDP-diacylglycerol that takes place in the endoplasmic reticulum. This second route may supplement this pathway. All membrane-localized enzymes are coloured dark green in the image. First, dihydroxyacetone phosphate (or glycerone phosphate) from glycolysis is used by the cytosolic enzyme glycerol-3-phosphate dehydrogenase [NAD(+)] to synthesize sn-glycerol 3-phosphate. Second, the mitochondrial outer membrane enzyme glycerol-3-phosphate acyltransferase esterifies an acyl-group to the sn-1 position of sn-glycerol 3-phosphate to form 1-acyl-sn-glycerol 3-phosphate (lysophosphatidic acid or LPA). Third, the enzyme 1-acyl-sn-glycerol-3-phosphate acyltransferase converts LPA into phosphatidic acid (PA or 1,2-diacyl-sn-glycerol 3-phosphate) by esterifying an acyl-group to the sn-2 position of the glycerol backbone. PA is then transferred to the inner mitochondrial membrane to continue cardiolipin synthesis. Fourth, magnesium-dependent phosphatidate cytidylyltransferase catalyzes the conversion of PA into CDP-diacylglycerol. Fifth, CDP-diacylglycerol--glycerol-3-phosphate 3-phosphatidyltransferase synthesizes phosphatidylglycerophosphate (PGP). Sixth, phosphatidylglycerophosphatase and protein-tyrosine phosphatase dephosphorylates PGP to form phosphatidylglycerol (PG). Last, cardiolipin synthase catalyzes the synthesis of cardiolipin by transferring a phosphatidyl group from a second CDP-diacylglycerol to PG. It requires a divalent metal cation cofactor.

## References
PMID 16678169, PMID 21173190, PMID 22409430, PMID 18238778, PMID 24549054, PMID 7772607, PMID 14702039, PMID 17974005